2-Oxocarboxylic acid metabolism - Pseudorhizobium banfieldiae
KEGG pathway rht01210
Organism: Pseudorhizobium banfieldiae (Prokaryotes > Bacteria > Alphaproteobacteria > Pseudorhizobium)
Projected from a reference pathway through KEGG orthologs, so not all of it need apply to this organism.
Class: Pathway map

2-Oxocarboxylic acids, also called 2-oxo acids and alpha-keto acids, are the most elementary set of metabolites that includes pyruvate (2-oxopropanoate), 2-oxobutanoate, oxaloacetate (2-oxosuccinate) and 2-oxoglutarate. This diagram illustrates the architecture of chain extension and modification reaction modules for 2-oxocarboxylic acids. The chain extension module RM001 is a tricarboxylic pathway where acetyl-CoA derived carbon is used to extend the chain length by one. The chain modification modules RM002 (including RM032) and RM033, together with a reductive amination step (RC00006 or RC00036), generate basic and branched-chain amino acids, respectively. The modification module RM030 is used in the biosynthesis of glucosinolates, a class of plant secondary metabolites, for conversion to oxime followed by addition of thio-glucose moiety. Furthermore, the chain extension from 2-oxoadipate to 2-oxosuberate is followed by coenzyme B biosynthesis in methonogenic archaea.

## Valine/isoleucine biosynthesis, pyruvate => valine / 2-oxobutanoate => isoleucine (module M00019, complete in this genome)
1. Pyruvate => (S)-2-Acetolactate. (S)-2-Acetolactate + CO2 <=> 2 Pyruvate (R00226, EC 2.2.1.6). Catalysed by acetolactate synthase I/II/III large subunit: NT26_0351, NT26_0678, NT26_1019, ilvI (NT26_2097), iivG (NT26_2180), NT26_3060, NT26_3914; acetolactate synthase I/III small subunit: ilvH (NT26_2096).
2. (S)-2-Acetolactate <=> 3-Hydroxy-3-methyl-2-oxobutanoic acid (R05071, EC 1.1.1.86). Catalysed by ketol-acid reductoisomerase: ilvC (NT26_2084).
3. 3-Hydroxy-3-methyl-2-oxobutanoic acid => (R)-2,3-Dihydroxy-3-methylbutanoate. (R)-2,3-Dihydroxy-3-methylbutanoate + NADP+ <=> 3-Hydroxy-3-methyl-2-oxobutanoic acid + NADPH + H+ (R04440, EC 1.1.1.86). Catalysed by ketol-acid reductoisomerase: ilvC.
- Alternative to steps 2-3: (S)-2-Acetolactate => (R)-2,3-Dihydroxy-3-methylbutanoate. (R)-2,3-Dihydroxy-3-methylbutanoate + NADP+ <=> (S)-2-Acetolactate + NADPH + H+ (R04439, EC 1.1.1.86). Catalysed by ketol-acid reductoisomerase: ilvC.
4. (R)-2,3-Dihydroxy-3-methylbutanoate => 3-Methyl-2-oxobutanoic acid. (R)-2,3-Dihydroxy-3-methylbutanoate <=> 3-Methyl-2-oxobutanoic acid + H2O (R04441, EC 4.2.1.9). Catalysed by dihydroxy-acid dehydratase: ilvD (NT26_1511).
5. 3-Methyl-2-oxobutanoic acid <=> L-Valine. L-Valine + 2-Oxoglutarate <=> 3-Methyl-2-oxobutanoic acid + L-Glutamate (R01214, EC 2.6.1.42). Catalysed by branched-chain amino acid aminotransferase: ilvE (NT26_0794).
6. New starting compound: 2-Oxobutanoate => (S)-2-Aceto-2-hydroxybutanoate. Pyruvate + 2-Oxobutanoate <=> (S)-2-Aceto-2-hydroxybutanoate + CO2 (R08648, EC 2.2.1.6). Catalysed by acetolactate synthase I/II/III large subunit: NT26_0351, NT26_0678, NT26_1019, ilvI, iivG, NT26_3060, NT26_3914; acetolactate synthase I/III small subunit: ilvH.
7. (S)-2-Aceto-2-hydroxybutanoate <=> (R)-3-Hydroxy-3-methyl-2-oxopentanoate (R05069, EC 1.1.1.86). Catalysed by ketol-acid reductoisomerase: ilvC.
8. (R)-3-Hydroxy-3-methyl-2-oxopentanoate => (R)-2,3-Dihydroxy-3-methylpentanoate. (R)-2,3-Dihydroxy-3-methylpentanoate + NADP+ <=> (R)-3-Hydroxy-3-methyl-2-oxopentanoate + NADPH + H+ (R05068, EC 1.1.1.86). Catalysed by ketol-acid reductoisomerase: ilvC.
9. (R)-2,3-Dihydroxy-3-methylpentanoate => (S)-3-Methyl-2-oxopentanoic acid. (R)-2,3-Dihydroxy-3-methylpentanoate <=> (S)-3-Methyl-2-oxopentanoic acid + H2O (R05070, EC 4.2.1.9). Catalysed by dihydroxy-acid dehydratase: ilvD.
10. (S)-3-Methyl-2-oxopentanoic acid <=> L-Isoleucine. L-Isoleucine + 2-Oxoglutarate <=> (S)-3-Methyl-2-oxopentanoic acid + L-Glutamate (R02199, EC 2.6.1.42). Catalysed by branched-chain amino acid aminotransferase: ilvE.

## Citrate cycle, first carbon oxidation, oxaloacetate => 2-oxoglutarate (module M00010, complete in this genome)
1. Oxaloacetate + Acetyl-CoA => Citrate. Citrate + CoA <=> Acetyl-CoA + H2O + Oxaloacetate (R00351, EC 2.3.3.1). Catalysed by citrate synthase: gltA (NT26_1612).
2. Citrate => Isocitrate. Citrate <=> cis-Aconitate + H2O (R01325, EC 4.2.1.3). Catalysed by aconitate hydratase: acnA (NT26_3541). Then: Isocitrate <=> cis-Aconitate + H2O (R01900, EC 4.2.1.3). Catalysed by aconitate hydratase: acnA. Alternatively: Citrate <=> Isocitrate (R01324, EC 4.2.1.3). Catalysed by aconitate hydratase: acnA.
3. Isocitrate => 2-Oxoglutarate. Isocitrate + NADP+ <=> Oxalosuccinate + NADPH + H+ (R01899, EC 1.1.1.42). Catalysed by isocitrate dehydrogenase: icd (NT26_0690). Then: Oxalosuccinate <=> 2-Oxoglutarate + CO2 (R00268, EC 1.1.1.42). Catalysed by isocitrate dehydrogenase: icd. Alternatively: Isocitrate + NADP+ <=> 2-Oxoglutarate + CO2 + NADPH + H+ (R00267, EC 1.1.1.42). Catalysed by isocitrate dehydrogenase: icd. Alternatively: Isocitrate + NAD+ <=> 2-Oxoglutarate + CO2 + NADH + H+ (R00709, EC 1.1.1.41). Catalysed by isocitrate dehydrogenase (NAD+): leuB (NT26_0687).

## Ornithine biosynthesis, glutamate => ornithine (module M00028, complete in this genome)
1. L-Glutamate => N-Acetyl-L-glutamate. Acetyl-CoA + L-Glutamate <=> CoA + N-Acetyl-L-glutamate (R00259, EC 2.3.1.1). Catalysed by glutamate N-acetyltransferase / amino-acid N-acetyltransferase: argJ (NT26_3395).
2. N-Acetyl-L-glutamate => N-Acetyl-L-glutamate 5-phosphate. ATP + N-Acetyl-L-glutamate <=> ADP + N-Acetyl-L-glutamate 5-phosphate (R02649, EC 2.7.2.8). Catalysed by acetylglutamate kinase: argB (NT26_0051).
3. N-Acetyl-L-glutamate 5-phosphate => N-Acetyl-L-glutamate 5-semialdehyde. N-Acetyl-L-glutamate 5-semialdehyde + Orthophosphate + NADP+ <=> N-Acetyl-L-glutamate 5-phosphate + NADPH + H+ (R03443, EC 1.2.1.38). Catalysed by N-acetyl-gamma-glutamyl-phosphate reductase: argC (NT26_1240).
4. N-Acetyl-L-glutamate 5-semialdehyde => N-Acetylornithine. N-Acetylornithine + 2-Oxoglutarate <=> N-Acetyl-L-glutamate 5-semialdehyde + L-Glutamate (R02283, EC 2.6.1.11). Catalysed by acetylornithine/N-succinyldiaminopimelate aminotransferase: argD (NT26_0082).
5. N-Acetylornithine => L-Ornithine. N-Acetylornithine + L-Glutamate <=> L-Ornithine + N-Acetyl-L-glutamate (R02282, EC 2.3.1.35). Catalysed by glutamate N-acetyltransferase / amino-acid N-acetyltransferase: argJ.

## Leucine biosynthesis, 2-oxoisovalerate => 2-oxoisocaproate (module M00432, complete in this genome)
1. 3-Methyl-2-oxobutanoic acid + Acetyl-CoA => alpha-Isopropylmalate. alpha-Isopropylmalate + CoA <=> Acetyl-CoA + 3-Methyl-2-oxobutanoic acid + H2O (R01213, EC 2.3.3.13). Catalysed by 2-isopropylmalate synthase: NT26_1100, leuA (NT26_2374).
2. alpha-Isopropylmalate => (2R,3S)-3-Isopropylmalate. alpha-Isopropylmalate <=> 2-Isopropylmaleate + H2O (R03968, EC 4.2.1.33). Catalysed by 3-isopropylmalate/(R)-2-methylmalate dehydratase large subunit: leuC (NT26_3568); 3-isopropylmalate/(R)-2-methylmalate dehydratase small subunit: leuD (NT26_3795). Then: (2R,3S)-3-Isopropylmalate <=> 2-Isopropylmaleate + H2O (R04001, EC 4.2.1.33). Catalysed by 3-isopropylmalate/(R)-2-methylmalate dehydratase large subunit: leuC; 3-isopropylmalate/(R)-2-methylmalate dehydratase small subunit: leuD.
3. (2R,3S)-3-Isopropylmalate => 4-Methyl-2-oxopentanoate. (2R,3S)-3-Isopropylmalate + NAD+ <=> (2S)-2-Isopropyl-3-oxosuccinate + NADH + H+ (R04426, EC 1.1.1.85). Catalysed by 3-isopropylmalate dehydrogenase: NT26_0700, leuB (NT26_3797). Then: 4-Methyl-2-oxopentanoate + CO2 <=> (2S)-2-Isopropyl-3-oxosuccinate (R01652). Non-enzymatic.

## Isoleucine biosynthesis, pyruvate => 2-oxobutanoate (module M00535, partly present)
1. Pyruvate => (R)-2-Methylmalate. Reaction R07399. No gene is listed for this step.
2. (R)-2-Methylmalate => 2-Methylmaleate. (R)-2-Methylmalate <=> 2-Methylmaleate + H2O (R03896, EC 4.2.1.35). Catalysed by 3-isopropylmalate/(R)-2-methylmalate dehydratase large subunit: leuC; 3-isopropylmalate/(R)-2-methylmalate dehydratase small subunit: leuD.
3. 2-Methylmaleate => D-erythro-3-Methylmalate. 2-Methylmaleate + H2O <=> D-erythro-3-Methylmalate (R03898, EC 4.2.1.35). Catalysed by 3-isopropylmalate/(R)-2-methylmalate dehydratase large subunit: leuC; 3-isopropylmalate/(R)-2-methylmalate dehydratase small subunit: leuD.
4. D-erythro-3-Methylmalate => 2-Oxobutanoate. 2-Oxobutanoate + CO2 + NADH + H+ <=> D-erythro-3-Methylmalate + NAD+ (R00994, EC 1.1.1.85). Catalysed by 3-isopropylmalate dehydrogenase: NT26_0700, leuB.

## Further reactions
- L-Aspartate => 4-Phospho-L-aspartate. ATP + L-Aspartate <=> ADP + 4-Phospho-L-aspartate (R00480, EC 2.7.2.4). Catalysed by aspartate kinase: lysC (NT26_3383).
- 4-Phospho-L-aspartate => L-Aspartate 4-semialdehyde. L-Aspartate 4-semialdehyde + Orthophosphate + NADP+ <=> 4-Phospho-L-aspartate + NADPH + H+ (R02291, EC 1.2.1.11). Catalysed by aspartate-semialdehyde dehydrogenase: asd (NT26_3799).
- Links 2-Oxoglutarate + L-Phenylalanine and L-Glutamate + Phenylpyruvate. L-Phenylalanine + 2-Oxoglutarate <=> Phenylpyruvate + L-Glutamate (R00694, EC 2.6.1.1). Catalysed by aspartate aminotransferase: aatA (NT26_2306).
- Links 2-Oxoglutarate + L-Tyrosine and L-Glutamate + 3-(4-Hydroxyphenyl)pyruvate. L-Tyrosine + 2-Oxoglutarate <=> 3-(4-Hydroxyphenyl)pyruvate + L-Glutamate (R00734, EC 2.6.1.1). Catalysed by aspartate aminotransferase: aatA.
- 2-Oxoglutarate => Succinyl-CoA. 2-Oxoglutarate + CoA + NAD+ <=> Succinyl-CoA + CO2 + NADH + H+ (R08549, EC 1.2.1.105). Catalysed by 2-oxoglutarate dehydrogenase E1 component: sucA (NT26_3489); dihydrolipoyl dehydrogenase: lpD (NT26_1623), lpdV (NT26_2591), lpd (NT26_3485); 2-oxoglutarate dehydrogenase E2 component (dihydrolipoamide succinyltransferase): sucB (NT26_3488).
- 2-Oxoadipate => Glutaryl-CoA. 2-Oxoadipate + CoA + NAD+ <=> Glutaryl-CoA + CO2 + NADH + H+ (R01933, EC 1.2.1.-). Catalysed by dihydrolipoyl dehydrogenase: lpD, lpdV, lpd; 2-oxoglutarate dehydrogenase E2 component (dihydrolipoamide succinyltransferase): sucB.
- Pyruvate => Acetyl-CoA. Pyruvate + CoA + NAD+ <=> Acetyl-CoA + CO2 + NADH + H+ (R00209, EC 1.2.1.104). Catalysed by pyruvate dehydrogenase E1 component subunit alpha: pdhA (NT26_1618); pyruvate dehydrogenase E1 component subunit beta: pdhB (NT26_1619); dihydrolipoyl dehydrogenase: lpD, lpdV, lpd; pyruvate dehydrogenase E2 component (dihydrolipoyllysine-residue acetyltransferase): pdhC (NT26_1620).
- 3-Methyl-2-oxobutanoic acid => 2-Methylpropanoyl-CoA. 3-Methyl-2-oxobutanoic acid + CoA + NAD+ <=> 2-Methylpropanoyl-CoA + CO2 + NADH + H+ (R01210, EC 1.2.1.25). Catalysed by 2-oxoisovalerate dehydrogenase E1 component subunit alpha: bkdAa (NT26_2594); 2-oxoisovalerate dehydrogenase E1 component subunit beta: bkdAb (NT26_2593); dihydrolipoyl dehydrogenase: lpD, lpdV, lpd; 2-oxoisovalerate dehydrogenase E2 component (dihydrolipoyl transacylase): bkdB (NT26_2592).
- 2-Oxobutanoate <=> (S)-2-Aminobutanoate. (S)-2-Aminobutanoate + 2-Oxoglutarate <=> 2-Oxobutanoate + L-Glutamate (R10991, EC 2.6.1.42). Catalysed by branched-chain amino acid aminotransferase: ilvE.
- (S)-3-Methyl-2-oxopentanoic acid => (S)-2-Methylbutanoyl-CoA. (S)-3-Methyl-2-oxopentanoic acid + CoA + NAD+ <=> (S)-2-Methylbutanoyl-CoA + CO2 + NADH + H+ (R03171, EC 1.2.1.25). Catalysed by 2-oxoisovalerate dehydrogenase E1 component subunit alpha: bkdAa; 2-oxoisovalerate dehydrogenase E1 component subunit beta: bkdAb; dihydrolipoyl dehydrogenase: lpD, lpdV, lpd; 2-oxoisovalerate dehydrogenase E2 component (dihydrolipoyl transacylase): bkdB.
- Oxaloacetate <=> L-Aspartate. L-Aspartate + 2-Oxoglutarate <=> Oxaloacetate + L-Glutamate (R00355, EC 2.6.1.1). Catalysed by aspartate aminotransferase: aatA.
- alpha-Isopropylmalate => (2R,3S)-3-Isopropylmalate. (2R,3S)-3-Isopropylmalate <=> alpha-Isopropylmalate (R10170, EC 4.2.1.33). Catalysed by 3-isopropylmalate/(R)-2-methylmalate dehydratase large subunit: leuC; 3-isopropylmalate/(R)-2-methylmalate dehydratase small subunit: leuD.
- (2R,3S)-3-Isopropylmalate => 4-Methyl-2-oxopentanoate. (2R,3S)-3-Isopropylmalate + NAD+ <=> 4-Methyl-2-oxopentanoate + CO2 + NADH + H+ (R10052, EC 1.1.1.85). Catalysed by 3-isopropylmalate dehydrogenase: NT26_0700, leuB.
- 4-Methyl-2-oxopentanoate <=> L-Leucine. L-Leucine + 2-Oxoglutarate <=> 4-Methyl-2-oxopentanoate + L-Glutamate (R01090, EC 2.6.1.42). Catalysed by branched-chain amino acid aminotransferase: ilvE.
- 4-Methyl-2-oxopentanoate => 3-Methylbutanoyl-CoA. 4-Methyl-2-oxopentanoate + CoA + NAD+ <=> 3-Methylbutanoyl-CoA + CO2 + NADH + H+ (R01651, EC 1.2.1.25). Catalysed by 2-oxoisovalerate dehydrogenase E1 component subunit alpha: bkdAa; 2-oxoisovalerate dehydrogenase E1 component subunit beta: bkdAb; dihydrolipoyl dehydrogenase: lpD, lpdV, lpd; 2-oxoisovalerate dehydrogenase E2 component (dihydrolipoyl transacylase): bkdB.
- 2-(2'-Methylthio)ethylmalic acid <=> 3-(2'-Methylthio)ethylmalic acid (R08620, EC 4.2.1.170). Catalysed by 3-isopropylmalate/(R)-2-methylmalate dehydratase large subunit: leuC.
- Links 2-Oxo-5-methylthiopentanoic acid and Homomethionine. 2-Oxo-5-methylthiopentanoic acid + L-Amino acid <=> Homomethionine + 2-Oxo acid (R08622, EC 2.6.1.-). Catalysed by branched-chain amino acid aminotransferase: ilvE.
- 2-(3'-Methylthio)propylmalic acid <=> 3-(3'-Methylthio)propylmalic acid (R08624, EC 4.2.1.170). Catalysed by 3-isopropylmalate/(R)-2-methylmalate dehydratase large subunit: leuC.
- Links 2-Oxo-6-methylthiohexanoic acid and Dihomomethionine. 2-Oxo-6-methylthiohexanoic acid + L-Amino acid <=> Dihomomethionine + 2-Oxo acid (R08626, EC 2.6.1.-). Catalysed by branched-chain amino acid aminotransferase: ilvE.
- 2-(4'-Methylthio)butylmalic acid <=> 3-(4'-Methylthio)butylmalic acid (R08628, EC 4.2.1.170). Catalysed by 3-isopropylmalate/(R)-2-methylmalate dehydratase large subunit: leuC.
- 2-(5'-Methylthio)pentylmalic acid <=> 3-(5'-Methylthio)pentylmalic acid (R08634, EC 4.2.1.170). Catalysed by 3-isopropylmalate/(R)-2-methylmalate dehydratase large subunit: leuC.
- 2-(6'-Methylthio)hexylmalic acid <=> 3-(6'-Methylthio)hexylmalic acid (R08641, EC 4.2.1.170). Catalysed by 3-isopropylmalate/(R)-2-methylmalate dehydratase large subunit: leuC.
- 2-(7'-Methylthio)heptylmalic acid <=> 3-(7'-Methylthio)heptylmalic acid (R08645, EC 4.2.1.170). Catalysed by 3-isopropylmalate/(R)-2-methylmalate dehydratase large subunit: leuC.

## Modules complete in this genome
- Valine/isoleucine biosynthesis, pyruvate => valine / 2-oxobutanoate => isoleucine (M00019)
- Ornithine biosynthesis, glutamate => ornithine (M00028)
- Citrate cycle, first carbon oxidation, oxaloacetate => 2-oxoglutarate (M00010)
- Citrate cycle, second carbon oxidation, 2-oxoglutarate => oxaloacetate (M00011)
- Leucine biosynthesis, 2-oxoisovalerate => 2-oxoisocaproate (M00432)
- Pyruvate oxidation, pyruvate => acetyl-CoA (M00307)
